A KEGG organism pathway
Organism: Physeter macrocephalus (sperm whale) (Eukaryotes > Animals > Mammals > Artiodactyla) (part 6 of 15)
Derived from the reference map by orthology, which does not show that the pathway is active here.

Reaction sequence 95 (genes listed for only part of it)
(3) 7alpha-Hydroxycholest-4-en-3-one <=> 4-Cholesten-7alpha,12alpha-diol-3-one. 7alpha-Hydroxycholest-4-en-3-one + [Reduced NADPH---hemoprotein reductase] + Oxygen <=> 4-Cholesten-7alpha,12alpha-diol-3-one + [Oxidized NADPH---hemoprotein reductase] + H2O (R04826, EC 1.14.14.139). Catalysed by sterol 12-alpha-hydroxylase: CYP8B1 (102990799).
(4) 4-Cholesten-7alpha,12alpha-diol-3-one <=> 7alpha,12alpha-Dihydroxy-5beta-cholestan-3-one. 7alpha,12alpha-Dihydroxy-5beta-cholestan-3-one + NADP+ <=> 4-Cholesten-7alpha,12alpha-diol-3-one + NADPH + H+ (R04823, EC 1.3.1.3). Catalysed by 3-oxo-5-beta-steroid 4-dehydrogenase: AKR1D1 (102983669).
(5) 7alpha,12alpha-Dihydroxy-5beta-cholestan-3-one <=> 3alpha,7alpha,12alpha-Trihydroxy-5beta-cholestane. Reaction R04824 or R04825. No gene is listed for this step.
(6) 3alpha,7alpha,12alpha-Trihydroxy-5beta-cholestane <=> 3alpha,7alpha,12alpha,26-Tetrahydroxy-5beta-cholestane. 3alpha,7alpha,12alpha-Trihydroxy-5beta-cholestane + Oxygen + 2 H+ + 2 Reduced adrenal ferredoxin <=> 3alpha,7alpha,12alpha,26-Tetrahydroxy-5beta-cholestane + H2O + 2 Oxidized adrenal ferredoxin (R04807, EC 1.14.15.15). Catalysed by cholestanetriol 26-monooxygenase: 102992597.
(7) 3alpha,7alpha,12alpha,26-Tetrahydroxy-5beta-cholestane <=> 3alpha,7alpha,12alpha-Trihydroxy-5beta-cholestan-26-al (R08759, EC 1.14.15.15). Catalysed by cholestanetriol 26-monooxygenase: 102992597.
(8) 3alpha,7alpha,12alpha-Trihydroxy-5beta-cholestan-26-al <=> 3alpha,7alpha,12alpha-Trihydroxy-5beta-cholestanoate. 3alpha,7alpha,12alpha-Trihydroxy-5beta-cholestan-26-al + Oxygen + 2 H+ + 2 Reduced adrenal ferredoxin <=> 3alpha,7alpha,12alpha-Trihydroxy-5beta-cholestanoate + H2O + 2 Oxidized adrenal ferredoxin (R08761, EC 1.14.15.15). Catalysed by cholestanetriol 26-monooxygenase: 102992597.
(9) 3alpha,7alpha,12alpha-Trihydroxy-5beta-cholestanoate <=> (25R)-3alpha,7alpha,12alpha-Trihydroxy-5beta-cholestan-26-oyl-CoA. 3alpha,7alpha,12alpha-Trihydroxy-5beta-cholestanoate + ATP + CoA <=> (25R)-3alpha,7alpha,12alpha-Trihydroxy-5beta-cholestan-26-oyl-CoA + AMP + Diphosphate (R08733, EC 6.2.1.7). Catalysed by solute carrier family 27 (fatty acid transporter), member 5: SLC27A5.
(10) (25R)-3alpha,7alpha,12alpha-Trihydroxy-5beta-cholestan-26-oyl-CoA <=> (25S)-3alpha,7alpha,12alpha-Trihydroxy-5beta-cholestan-26-oyl-CoA (R08734, EC 5.1.99.4). Catalysed by alpha-methylacyl-CoA racemase: AMACR (102975478).
(11) (25S)-3alpha,7alpha,12alpha-Trihydroxy-5beta-cholestan-26-oyl-CoA <=> (24E)-3alpha,7alpha,12alpha-Trihydroxy-5beta-cholest-24-enoyl-CoA. Reaction R08735 (ACOX2), as in step 1 of reaction sequence 20.
(12) (24E)-3alpha,7alpha,12alpha-Trihydroxy-5beta-cholest-24-enoyl-CoA <=> (24R,25R)-3alpha,7alpha,12alpha,24-Tetrahydroxy-5beta-cholestanoyl-CoA. Reaction R04813 (HSD17B4), as in step 2 of reaction sequence 20.
(13) (24R,25R)-3alpha,7alpha,12alpha,24-Tetrahydroxy-5beta-cholestanoyl-CoA <=> 3alpha,7alpha,12alpha-Trihydroxy-5beta-24-oxocholestanoyl-CoA. Reaction R04812 (HSD17B4), as in step 3 of reaction sequence 20.
(14) 3alpha,7alpha,12alpha-Trihydroxy-5beta-24-oxocholestanoyl-CoA <=> Choloyl-CoA. Reaction R03719 (SCP2), as in step 4 of reaction sequence 20.
(15) Choloyl-CoA <=> Cholic acid. Choloyl-CoA + H2O <=> Cholic acid + CoA (R07296, EC 3.1.2.27). Catalysed by bile acid-CoA:amino acid N-acyltransferase: BAAT; acyl-CoA thioesterase 8: ACOT8 (102996587).
(16) From the product of step 2: 7alpha-Hydroxycholest-4-en-3-one <=> 7alpha-Hydroxy-5beta-cholestan-3-one. 7alpha-Hydroxy-5beta-cholestan-3-one + NADP+ <=> 7alpha-Hydroxycholest-4-en-3-one + NADPH + H+ (R04817, EC 1.3.1.3). Catalysed by 3-oxo-5-beta-steroid 4-dehydrogenase: AKR1D1.
(17) 7alpha-Hydroxy-5beta-cholestan-3-one <=> 3alpha,7alpha-Dihydroxy-5beta-cholestane. Reaction R04818 or R04819. No gene is listed for this step.
(18) 3alpha,7alpha-Dihydroxy-5beta-cholestane <=> 3alpha,7alpha,26-Trihydroxy-5beta-cholestane. 3alpha,7alpha-Dihydroxy-5beta-cholestane + Oxygen + 2 H+ + 2 Reduced adrenal ferredoxin <=> 3alpha,7alpha,26-Trihydroxy-5beta-cholestane + H2O + 2 Oxidized adrenal ferredoxin (R04806, EC 1.14.15.15). Catalysed by cholestanetriol 26-monooxygenase: 102992597.
(19) 3alpha,7alpha,26-Trihydroxy-5beta-cholestane <=> 3alpha,7alpha-Dihydroxy-5beta-cholestan-26-al (R08758, EC 1.14.15.15). Catalysed by cholestanetriol 26-monooxygenase: 102992597.
(20) 3alpha,7alpha-Dihydroxy-5beta-cholestan-26-al <=> 3alpha,7alpha-Dihydroxy-5beta-cholestanate. 3alpha,7alpha-Dihydroxy-5beta-cholestan-26-al + Oxygen + 2 H+ + 2 Reduced adrenal ferredoxin <=> 3alpha,7alpha-Dihydroxy-5beta-cholestanate + H2O + 2 Oxidized adrenal ferredoxin (R08760, EC 1.14.15.15). Catalysed by cholestanetriol 26-monooxygenase: 102992597.
(21) 3alpha,7alpha-Dihydroxy-5beta-cholestanate <=> (25R)-3alpha,7alpha-Dihydroxy-5beta-cholestanoyl-CoA. 3alpha,7alpha-Dihydroxy-5beta-cholestanate + ATP + CoA <=> (25R)-3alpha,7alpha-Dihydroxy-5beta-cholestanoyl-CoA + AMP + Diphosphate (R08738, EC 6.2.1.7). Catalysed by solute carrier family 27 (fatty acid transporter), member 5: SLC27A5.
(22) (25R)-3alpha,7alpha-Dihydroxy-5beta-cholestanoyl-CoA <=> (25S)-3alpha,7alpha-Dihydroxy-5beta-cholestanoyl-CoA (R08739, EC 5.1.99.4). Catalysed by alpha-methylacyl-CoA racemase: AMACR.
(23) (25S)-3alpha,7alpha-Dihydroxy-5beta-cholestanoyl-CoA <=> (24E)-3alpha,7alpha-Dihydroxy-5beta-cholest-24-enoyl-CoA. Reaction R08740 (ACOX2), as in step 5 of reaction sequence 20.
(24) (24E)-3alpha,7alpha-Dihydroxy-5beta-cholest-24-enoyl-CoA <=> (24R,25R)-3alpha,7alpha,24-Trihydroxy-5beta-cholestanoyl-CoA. Reaction R04809 (HSD17B4), as in step 6 of reaction sequence 20.
(25) (24R,25R)-3alpha,7alpha,24-Trihydroxy-5beta-cholestanoyl-CoA <=> 3alpha,7alpha-Dihydroxy-5beta-24-oxocholestanoyl-CoA. Reaction R04810 (HSD17B4), as in step 7 of reaction sequence 20.
(26) 3alpha,7alpha-Dihydroxy-5beta-24-oxocholestanoyl-CoA <=> Chenodeoxycholoyl-CoA. Reaction R04811 (SCP2), as in step 8 of reaction sequence 20.
(27) Chenodeoxycholoyl-CoA <=> Chenodeoxycholate. Chenodeoxycholate + CoA <=> Chenodeoxycholoyl-CoA + H2O (R03974, EC 3.1.2.27). Catalysed by bile acid-CoA:amino acid N-acyltransferase: BAAT; acyl-CoA thioesterase 8: ACOT8.

Reaction sequence 96 (genes listed for only part of it)
(1) trans,trans-Farnesyl diphosphate <=> Presqualene diphosphate. 2 trans,trans-Farnesyl diphosphate <=> Diphosphate + Presqualene diphosphate (R00702, EC 2.5.1.21). Catalysed by farnesyl-diphosphate farnesyltransferase: 102983337.
(2) Presqualene diphosphate <=> Squalene. Presqualene diphosphate + NADPH + H+ <=> Diphosphate + Squalene + NADP+ (R02872, EC 2.5.1.21). Catalysed by farnesyl-diphosphate farnesyltransferase: 102983337.
(3) Squalene <=> (S)-2,3-Epoxysqualene. Squalene + Oxygen + [Reduced NADPH---hemoprotein reductase] <=> (S)-2,3-Epoxysqualene + [Oxidized NADPH---hemoprotein reductase] + H2O (R02874, EC 1.14.14.17). Catalysed by squalene monooxygenase: SQLE (102996556).
(4) (S)-2,3-Epoxysqualene <=> Lanosterol. Reaction R03199. No gene is listed for this step.
(5) Lanosterol <=> 4,4-Dimethyl-5alpha-cholesta-8,14,24-trien-3beta-ol. Lanosterol + 3 [Reduced NADPH---hemoprotein reductase] + 3 Oxygen <=> 4,4-Dimethyl-5alpha-cholesta-8,14,24-trien-3beta-ol + Formate + 3 [Oxidized NADPH---hemoprotein reductase] + 4 H2O (R05640, EC 1.14.14.154). Catalysed by sterol 14alpha-demethylase: CYP51A1 (102992983).
(6) 4,4-Dimethyl-5alpha-cholesta-8,14,24-trien-3beta-ol <=> 14-Demethyllanosterol. 14-Demethyllanosterol + NADP+ <=> 4,4-Dimethyl-5alpha-cholesta-8,14,24-trien-3beta-ol + NADPH + H+ (R05639, EC 1.3.1.70). Catalysed by Delta14-sterol reductase: TM7SF2 (102974913); Delta14-sterol reductase (lamin-B receptor): LBR (102981747).
(7) 14-Demethyllanosterol <=> 4alpha-Methylzymosterol-4-carboxylate. 14-Demethyllanosterol + 6 Ferrocytochrome b5 + 3 Oxygen + 6 H+ <=> 4alpha-Methylzymosterol-4-carboxylate + 6 Ferricytochrome b5 + 4 H2O (R07509, EC 1.14.18.9). Catalysed by methylsterol monooxygenase: MSMO1 (102973299).
(8) 4alpha-Methylzymosterol-4-carboxylate <=> 3-Keto-4-methylzymosterol. 4alpha-Methylzymosterol-4-carboxylate + NADP+ <=> 3-Keto-4-methylzymosterol + NADPH + H+ + CO2 (R07494, EC 1.1.1.170). Catalysed by sterol-4alpha-carboxylate 3-dehydrogenase (decarboxylating): NSDHL (102989952).
(9) 3-Keto-4-methylzymosterol <=> 4alpha-Methylzymosterol. 3-Keto-4-methylzymosterol + NADPH + H+ <=> 4alpha-Methylzymosterol + NADP+ (R07495, EC 1.1.1.270). Catalysed by 17beta-estradiol 17-dehydrogenase / 3beta-hydroxysteroid 3-dehydrogenase: HSD17B7 (102984493).
(10) 4alpha-Methylzymosterol <=> 4alpha-Carboxy-5alpha-cholesta-8,24-dien-3beta-ol. 4alpha-Methylzymosterol + 6 Ferrocytochrome b5 + 3 Oxygen + 6 H+ <=> 4alpha-Carboxy-5alpha-cholesta-8,24-dien-3beta-ol + 6 Ferricytochrome b5 + 4 H2O (R12403, EC 1.14.18.9). Catalysed by methylsterol monooxygenase: MSMO1.
(11) 4alpha-Carboxy-5alpha-cholesta-8,24-dien-3beta-ol <=> Zymosterone. 4alpha-Carboxy-5alpha-cholesta-8,24-dien-3beta-ol + NADP+ <=> Zymosterone + NADPH + H+ + CO2 (R12404, EC 1.1.1.170). Catalysed by sterol-4alpha-carboxylate 3-dehydrogenase (decarboxylating): NSDHL.
(12) Zymosterone <=> Zymosterol. Zymosterone + NADPH + H+ <=> Zymosterol + NADP+ (R12405, EC 1.1.1.270). Catalysed by 17beta-estradiol 17-dehydrogenase / 3beta-hydroxysteroid 3-dehydrogenase: HSD17B7.
(13) Zymosterol <=> 5alpha-Cholest-8-en-3beta-ol. Zymosterol + NADPH + H+ <=> 5alpha-Cholest-8-en-3beta-ol + NADP+ (R07498, EC 1.3.1.72). Catalysed by Delta24-sterol reductase: DHCR24 (102985159).
(14) 5alpha-Cholest-8-en-3beta-ol <=> Lathosterol. Reaction R03353. No gene is listed for this step.
(15) Lathosterol <=> 7-Dehydrocholesterol. Lathosterol + 2 Ferrocytochrome b5 + Oxygen + 2 H+ <=> 7-Dehydrocholesterol + 2 Ferricytochrome b5 + 2 H2O (R07215, EC 1.14.19.20). Catalysed by Delta7-sterol 5-desaturase: 102980120, SC5D (102994174).
(16) 7-Dehydrocholesterol <=> Cholesterol. Cholesterol + NAD+ <=> 7-Dehydrocholesterol + NADH + H+ (R01451, EC 1.3.1.21). Catalysed by 7-dehydrocholesterol reductase: DHCR7 (102989395). Alternatively: Cholesterol + NADP+ <=> 7-Dehydrocholesterol + NADPH + H+ (R01456, EC 1.3.1.21). Catalysed by 7-dehydrocholesterol reductase: DHCR7.

Reaction sequence 97
(1) 1-Phosphatidyl-D-myo-inositol <=> (GlcNAc)1 (Ino-P)1. UDP-N-acetyl-D-glucosamine + 1-Phosphatidyl-D-myo-inositol <=> UDP + G00143 (R05916, EC 2.4.1.198). Catalysed by phosphatidylinositol N-acetylglucosaminyltransferase subunit A: PIGA (102978324); phosphatidylinositol N-acetylglucosaminyltransferase subunit H: PIGH (102992527); phosphatidylinositol N-acetylglucosaminyltransferase subunit C: PIGC (102978757); phosphatidylinositol N-acetylglucosaminyltransferase subunit Q: PIGQ (102982975); phosphatidylinositol N-acetylglucosaminyltransferase subunit P: 102978506; dolichol phosphate-mannose biosynthesis regulatory protein: DPM2 (102991154).
(2) (GlcNAc)1 (Ino-P)1 <=> (GlcN)1 (Ino-P)1. G00143 + H2O <=> G00144 + Acetate (R05917, EC 3.5.1.89). Catalysed by N-acetylglucosaminylphosphatidylinositol deacetylase: PIGL (102982485).
(3) (GlcN)1 (Ino-P)1 <=> (GlcN)1 (Ino(acyl)-P)1. G00144 + Palmitoyl-CoA <=> G00145 + CoA (R05918, EC 2.3.-.-). Catalysed by glucosaminylphosphatidylinositol acyltransferase: PIGW (102974136).
(4) (GlcN)1 (Ino(acyl)-P)1 <=> (GlcN)1 (Ino(acyl)-P)1 (Man)1. Dolichyl phosphate D-mannose + G00145 <=> Dolichyl phosphate + G00146 (R05919, EC 2.4.1.-). Catalysed by GPI mannosyltransferase 1 subunit M: PIGM (102980651).
(5) (GlcN)1 (Ino(acyl)-P)1 (Man)1 <=> (GlcN)1 (Ino(acyl)-P)1 (Man)2. G00146 + Dolichyl phosphate D-mannose <=> G13128 + Dolichyl phosphate (R12350, EC 2.4.1.-). Catalysed by GPI mannosyltransferase 2: PIGV (102981615).
(6) (GlcN)1 (Ino(acyl)-P)1 (Man)2 <=> (GlcN)1 (Ino(acyl)-P)1 (Man)2 (EtN)1 (P)1. G13128 + Phosphatidylethanolamine <=> G00148 + 1,2-Diacyl-sn-glycerol (R12351, EC 2.7.-.-). Catalysed by GPI ethanolamine phosphate transferase 1: PIGN (102980717).
(7) (GlcN)1 (Ino(acyl)-P)1 (Man)2 (EtN)1 (P)1 <=> (GlcN)1 (Ino(acyl)-P)1 (Man)3 (EtN)1 (P)1. Dolichyl phosphate D-mannose + G00148 <=> Dolichyl phosphate + G00149 (R05922, EC 2.4.1.-). Catalysed by GPI mannosyltransferase 3: PIGB (102994458).
(8) (GlcN)1 (Ino(acyl)-P)1 (Man)3 (EtN)1 (P)1 <=> (GlcN)1 (Ino(acyl)-P)1 (Man)3 (EtN)2 (P)2. Phosphatidylethanolamine + G00149 <=> 1,2-Diacyl-sn-glycerol + G13044 (R08107, EC 2.7.-.-). Catalysed by GPI ethanolamine phosphate transferase 2/3 subunit F: PIGF (102990264); GPI ethanolamine phosphate transferase 3 subunit O: PIGO (102981952).
(9) (GlcN)1 (Ino(acyl)-P)1 (Man)3 (EtN)2 (P)2 <=> (GlcN)1 (Ino(acyl)-P)1 (Man)3 (EtN)3 (P)3. Phosphatidylethanolamine + G13044 <=> 1,2-Diacyl-sn-glycerol + G13152 (R12702, EC 2.7.-.-). Catalysed by GPI ethanolamine phosphate transferase 2/3 subunit F: PIGF; ethanolamine phosphate transferase 2 subunit G: PIGG (102978020).

Reaction sequence 98 (genes listed for only part of it)
(1) D-Ribulose 1,5-bisphosphate <=> 2-Phosphoglycolate + 3-Phospho-D-glycerate. Reaction R03140. No gene is listed for this step.
(2) 2-Phosphoglycolate <=> Glycolate. 2-Phosphoglycolate + H2O <=> Glycolate + Orthophosphate (R01334, EC 3.1.3.18). Catalysed by phosphoglycolate phosphatase: PGP (102982726).
(3) Glycolate + Oxygen <=> Glyoxylate + Hydrogen peroxide (R00475, EC 1.1.3.15). Catalysed by (S)-2-hydroxy-acid oxidase: HAO2 (102987468), HAO1 (102991152).
(4) Hydrogen peroxide => Oxygen. 2 Hydrogen peroxide <=> Oxygen + 2 H2O (R00009, EC 1.11.1.6). Catalysed by catalase: CAT (102985917).
(5) From the product of step 3: Glyoxylate + L-Glutamate <=> 2-Oxoglutarate + Glycine. Glycine + 2-Oxoglutarate <=> Glyoxylate + L-Glutamate (R00372, EC 2.6.1.44). Catalysed by alanine-glyoxylate transaminase / (R)-3-amino-2-methylpropionate-pyruvate transaminase: AGXT2 (102974755); alanine-glyoxylate transaminase / serine-glyoxylate transaminase / serine-pyruvate transaminase: AGXT (102979403).
Alternative to step 5: Glyoxylate <=> Glycine. L-Alanine + Glyoxylate <=> Pyruvate + Glycine (R00369, EC 2.6.1.44). Catalysed by alanine-glyoxylate transaminase / (R)-3-amino-2-methylpropionate-pyruvate transaminase: AGXT2; alanine-glyoxylate transaminase / serine-glyoxylate transaminase / serine-pyruvate transaminase: AGXT.
(6) Glycine <=> L-Serine. Reaction R00945 (SHMT2, SHMT1), as in step 1 of reaction sequence 40.
(7) L-Serine + Glyoxylate <=> Hydroxypyruvate + Glycine (R00588, EC 2.6.1.45). Catalysed by alanine-glyoxylate transaminase / serine-glyoxylate transaminase / serine-pyruvate transaminase: AGXT.
(8) Hydroxypyruvate <=> D-Glycerate. D-Glycerate + NAD+ <=> Hydroxypyruvate + NADH + H+ (R01388, EC 1.1.1.81). Catalysed by glyoxylate/hydroxypyruvate reductase: 102974196, 112065493. Alternatively: D-Glycerate + NADP+ <=> Hydroxypyruvate + NADPH + H+ (R01392, EC 1.1.1.79, 1.1.1.81). Catalysed by glyoxylate/hydroxypyruvate reductase: 102974196, 112065493.
(9) D-Glycerate <=> 3-Phospho-D-glycerate. Reaction R01514. No gene is listed for this step.
(10) From the product of step 7: Glycine <=> Ammonia. Reaction R01221 (GLDC, DLD, AMT, GCSH, 102987631, 102991479, 112062286, 112062707, 112062708, 112062732, 112063108, 112066001, 112066928, 112066947), as in step 4 of reaction sequence 56.

Reaction sequence 99 (genes listed for only part of it)
(1) GTP <=> Formamidopyrimidine nucleoside triphosphate. Reaction R00428 (GCH1), as in step 1 of reaction sequence 32.
(2) Formamidopyrimidine nucleoside triphosphate <=> 2,5-Diaminopyrimidine nucleoside triphosphate. Reaction R05046 (GCH1), as in step 2 of reaction sequence 32.
(3) 2,5-Diaminopyrimidine nucleoside triphosphate <=> 2,5-Diamino-6-(5'-triphosphoryl-3',4'-trihydroxy-2'-oxopentyl)-amino-4-oxopyrimidine. Reaction R05048 (GCH1), as in step 3 of reaction sequence 32.
(4) 2,5-Diamino-6-(5'-triphosphoryl-3',4'-trihydroxy-2'-oxopentyl)-amino-4-oxopyrimidine <=> 7,8-Dihydroneopterin 3'-triphosphate. Reaction R04639 (GCH1), as in step 4 of reaction sequence 32.
(5) 7,8-Dihydroneopterin 3'-triphosphate <=> Dihydroneopterin phosphate. Reaction R04638. No gene is listed for this step.
(6) Dihydroneopterin phosphate <=> 7,8-Dihydroneopterin. Reaction R04621. No gene is listed for this step.
Alternative to steps 5-6: 7,8-Dihydroneopterin 3'-triphosphate <=> 7,8-Dihydroneopterin. 7,8-Dihydroneopterin 3'-triphosphate + 3 H2O <=> 7,8-Dihydroneopterin + 3 Orthophosphate (R04620, EC 3.1.3.1). Catalysed by alkaline phosphatase: ALPI (102975527), ALPL (102977829).
(7) 7,8-Dihydroneopterin <=> 6-(Hydroxymethyl)-7,8-dihydropterin. Reaction R03504. No gene is listed for this step.
(8) 6-(Hydroxymethyl)-7,8-dihydropterin <=> 6-Hydroxymethyl-7,8-dihydropterin diphosphate. Reaction R03503. No gene is listed for this step.
(9) From the product of step 7: 6-(Hydroxymethyl)-7,8-dihydropterin <=> Dihydropteroate. Reaction R03066. No gene is listed for this step.
(10) From the product of step 8: 6-Hydroxymethyl-7,8-dihydropterin diphosphate <=> Dihydropteroate. Reaction R03067. No gene is listed for this step.
(11) Dihydropteroate <=> Dihydrofolate. ATP + Dihydropteroate + L-Glutamate <=> ADP + Orthophosphate + Dihydrofolate (R02237, EC 6.3.2.17). Catalysed by folylpolyglutamate synthase: FPGS (102988851).
(12) Dihydrofolate <=> Tetrahydrofolate. Tetrahydrofolate + NAD+ <=> Dihydrofolate + NADH + H+ (R00936, EC 1.5.1.3). Catalysed by dihydrofolate reductase: DHFR (102979513), 102996745, 114484810. Alternatively: Tetrahydrofolate + NADP+ <=> Dihydrofolate + NADPH + H+ (R00939, EC 1.5.1.3). Catalysed by dihydrofolate reductase: DHFR, 102996745, 114484810.

Reaction sequence 100 (genes listed for only part of it)
(1) 5-Phospho-alpha-D-ribose 1-diphosphate + L-Glutamine <=> 5-Phosphoribosylamine. 5-Phosphoribosylamine + Diphosphate + L-Glutamate <=> L-Glutamine + 5-Phospho-alpha-D-ribose 1-diphosphate + H2O (R01072, EC 2.4.2.14). Catalysed by amidophosphoribosyltransferase: PPAT (102994081).
(2) 5-Phosphoribosylamine <=> 5'-Phosphoribosylglycinamide. Reaction R04144. No gene is listed for this step.
(3) 5'-Phosphoribosylglycinamide <=> 5'-Phosphoribosyl-N-formylglycinamide. Reaction R04325 or R06974. No gene is listed for this step.
(4) 5'-Phosphoribosyl-N-formylglycinamide <=> 2-(Formamido)-N1-(5'-phosphoribosyl)acetamidine. ATP + 5'-Phosphoribosyl-N-formylglycinamide + L-Glutamine + H2O <=> ADP + Orthophosphate + 2-(Formamido)-N1-(5'-phosphoribosyl)acetamidine + L-Glutamate (R04463, EC 6.3.5.3). Catalysed by phosphoribosylformylglycinamidine synthase: PFAS (102995533).
(5) 2-(Formamido)-N1-(5'-phosphoribosyl)acetamidine <=> Aminoimidazole ribotide. Reaction R04208. No gene is listed for this step.
(6) Aminoimidazole ribotide <=> 5-Carboxyamino-1-(5-phospho-D-ribosyl)imidazole. Reaction R07404. No gene is listed for this step.
(7) 5-Carboxyamino-1-(5-phospho-D-ribosyl)imidazole <=> 1-(5-Phospho-D-ribosyl)-5-amino-4-imidazolecarboxylate. Reaction R07405. No gene is listed for this step.
Alternative to steps 6-7: Aminoimidazole ribotide <=> 1-(5-Phospho-D-ribosyl)-5-amino-4-imidazolecarboxylate. 1-(5-Phospho-D-ribosyl)-5-amino-4-imidazolecarboxylate <=> Aminoimidazole ribotide + CO2 (R04209, EC 4.1.1.21). Catalysed by phosphoribosylaminoimidazole carboxylase / phosphoribosylaminoimidazole-succinocarboxamide synthase: 102974361, PAICS (102994548).
(8) 1-(5-Phospho-D-ribosyl)-5-amino-4-imidazolecarboxylate <=> 1-(5'-Phosphoribosyl)-5-amino-4-(N-succinocarboxamide)-imidazole. ATP + 1-(5-Phospho-D-ribosyl)-5-amino-4-imidazolecarboxylate + L-Aspartate <=> ADP + Orthophosphate + 1-(5'-Phosphoribosyl)-5-amino-4-(N-succinocarboxamide)-imidazole (R04591, EC 6.3.2.6). Catalysed by phosphoribosylaminoimidazole carboxylase / phosphoribosylaminoimidazole-succinocarboxamide synthase: 102974361, PAICS.
(9) 1-(5'-Phosphoribosyl)-5-amino-4-(N-succinocarboxamide)-imidazole <=> 1-(5'-Phosphoribosyl)-5-amino-4-imidazolecarboxamide. 1-(5'-Phosphoribosyl)-5-amino-4-(N-succinocarboxamide)-imidazole <=> Fumarate + 1-(5'-Phosphoribosyl)-5-amino-4-imidazolecarboxamide (R04559, EC 4.3.2.2). Catalysed by adenylosuccinate lyase: ADSL.
(10) 1-(5'-Phosphoribosyl)-5-amino-4-imidazolecarboxamide <=> 1-(5'-Phosphoribosyl)-5-formamido-4-imidazolecarboxamide. 10-Formyltetrahydrofolate + 1-(5'-Phosphoribosyl)-5-amino-4-imidazolecarboxamide <=> Tetrahydrofolate + 1-(5'-Phosphoribosyl)-5-formamido-4-imidazolecarboxamide (R04560, EC 2.1.2.3). Catalysed by phosphoribosylaminoimidazolecarboxamide formyltransferase / IMP cyclohydrolase: ATIC (102979545).
(11) 1-(5'-Phosphoribosyl)-5-formamido-4-imidazolecarboxamide <=> IMP. IMP + H2O <=> 1-(5'-Phosphoribosyl)-5-formamido-4-imidazolecarboxamide (R01127, EC 3.5.4.10). Catalysed by phosphoribosylaminoimidazolecarboxamide formyltransferase / IMP cyclohydrolase: ATIC.

Reaction sequence 101
(1) L-Glutamine <=> Carbamoyl phosphate. 2 ATP + L-Glutamine + HCO3- + H2O <=> 2 ADP + Orthophosphate + L-Glutamate + Carbamoyl phosphate (R00575, EC 6.3.5.5). Catalysed by carbamoyl-phosphate synthase / aspartate carbamoyltransferase / dihydroorotase: CAD (102988062).
(2) Carbamoyl phosphate <=> N-Carbamoyl-L-aspartate. Carbamoyl phosphate + L-Aspartate <=> Orthophosphate + N-Carbamoyl-L-aspartate (R01397, EC 2.1.3.2). Catalysed by carbamoyl-phosphate synthase / aspartate carbamoyltransferase / dihydroorotase: CAD.
(3) N-Carbamoyl-L-aspartate <=> (S)-Dihydroorotate. (S)-Dihydroorotate + H2O <=> N-Carbamoyl-L-aspartate (R01993, EC 3.5.2.3). Catalysed by carbamoyl-phosphate synthase / aspartate carbamoyltransferase / dihydroorotase: CAD.
(4) (S)-Dihydroorotate <=> Orotate. (S)-Dihydroorotate + Quinone <=> Orotate + Hydroquinone (R01868, EC 1.3.5.2). Catalysed by dihydroorotate dehydrogenase: DHODH (102986564).
(5) Orotate + 5-Phospho-alpha-D-ribose 1-diphosphate <=> Orotidine 5'-phosphate. Orotidine 5'-phosphate + Diphosphate <=> Orotate + 5-Phospho-alpha-D-ribose 1-diphosphate (R01870, EC 2.4.2.10). Catalysed by uridine monophosphate synthetase: UMPS (102994640).
(6) Orotidine 5'-phosphate <=> UMP. Orotidine 5'-phosphate <=> UMP + CO2 (R00965, EC 4.1.1.23). Catalysed by uridine monophosphate synthetase: UMPS.

Reaction sequence 102 (genes listed for only part of it)
(1) Propanoyl-CoA <=> Propenoyl-CoA. Electron-transferring flavoprotein + Propanoyl-CoA <=> Reduced electron-transferring flavoprotein + Propenoyl-CoA (R04432, EC 1.3.8.1). Catalysed by butyryl-CoA dehydrogenase: 102993784. Alternatively: Propanoyl-CoA + Oxygen <=> Propenoyl-CoA + Hydrogen peroxide (R12356, EC 1.3.3.6). Catalysed by acyl-CoA oxidase: ACOX3, ACOX1.
(2) Propenoyl-CoA <=> 3-Hydroxypropionyl-CoA. 3-Hydroxypropionyl-CoA <=> Propenoyl-CoA + H2O (R03045, EC 4.2.1.17). Catalysed by enoyl-CoA hydratase: ECHS1; enoyl-CoA hydratase / 3-hydroxyacyl-CoA dehydrogenase / 3,2-trans-enoyl-CoA isomerase: EHHADH; enoyl-CoA hydratase / long-chain 3-hydroxyacyl-CoA dehydrogenase: HADHA.
(3) 3-Hydroxypropionyl-CoA <=> 3-Hydroxypropanoate. 3-Hydroxypropanoate + CoA <=> 3-Hydroxypropionyl-CoA + H2O (R03158, EC 3.1.2.4). Catalysed by 3-hydroxyisobutyryl-CoA hydrolase: HIBCH (102983031).
(4) 3-Hydroxypropanoate <=> 3-Oxopropanoate. Reaction R01608. No gene is listed for this step.
(5) 3-Oxopropanoate <=> Acetyl-CoA. 3-Oxopropanoate + CoA + NAD+ <=> Acetyl-CoA + CO2 + NADH + H+ (R00705, EC 1.2.1.18, 1.2.1.27). Catalysed by malonate-semialdehyde dehydrogenase (acetylating) / methylmalonate-semialdehyde dehydrogenase: ALDH6A1 (102991794). Alternatively: 3-Oxopropanoate + CoA + NADP+ <=> Acetyl-CoA + CO2 + NADPH + H+ (R00706, EC 1.2.1.18). Catalysed by malonate-semialdehyde dehydrogenase (acetylating) / methylmalonate-semialdehyde dehydrogenase: ALDH6A1.

Reaction sequence 103 (genes listed for only part of it)
(1) L-Glutamyl-tRNA(Glu) <=> (S)-4-Amino-5-oxopentanoate. Reaction R04109. No gene is listed for this step.
(2) (S)-4-Amino-5-oxopentanoate <=> 5-Aminolevulinate. Reaction R02272. No gene is listed for this step.
(3) 5-Aminolevulinate <=> Porphobilinogen. Reaction R00036 (ALAD), as in step 2 of reaction sequence 19.
(4) Porphobilinogen <=> Hydroxymethylbilane. Reaction R00084 (102979611, HMBS), as in step 3 of reaction sequence 19.
(5) Hydroxymethylbilane <=> Uroporphyrinogen III. Reaction R03165 (102976236, UROS), as in step 4 of reaction sequence 19.
(6) Uroporphyrinogen III <=> Coproporphyrinogen III. Reaction R03197 (UROD), as in step 5 of reaction sequence 19.
(7) Coproporphyrinogen III <=> Coproporphyrin III. Coproporphyrinogen III + 3 Oxygen <=> Coproporphyrin III + 3 Hydrogen peroxide (R04178, EC 1.3.3.15). Catalysed by protoporphyrinogen/coproporphyrinogen III oxidase: PPOX.
(8) Coproporphyrin III <=> Fe-coproporphyrin III. Fe-coproporphyrin III + 2 H+ <=> Coproporphyrin III + Fe2+ (R11329, EC 4.99.1.9). Catalysed by protoporphyrin/coproporphyrin ferrochelatase: FECH.
(9) Fe-coproporphyrin III <=> Heme. Reaction R11522. No gene is listed for this step.

Reaction sequence 104 (genes listed for only part of it)
(1) L-Aspartate <=> Iminoaspartate. L-Aspartate + NAD+ <=> Iminoaspartate + NADH + H+ (R07410, EC 1.4.1.21). Catalysed by aspartate dehydrogenase: ASPDH (102977422). Alternatively: L-Aspartate + NADP+ <=> Iminoaspartate + NADPH + H+ (R07407, EC 1.4.1.21). Catalysed by aspartate dehydrogenase: ASPDH.
(2) Iminoaspartate <=> Quinolinate. Reaction R04292. No gene is listed for this step.
(3) Quinolinate <=> Nicotinate D-ribonucleotide. Reaction R03348 (QPRT), as in step 7 of reaction sequence 21.
(4) Nicotinate D-ribonucleotide <=> Deamino-NAD+. Reaction R03005 (NMNAT1, NMNAT3, NMNAT2), as in step 8 of reaction sequence 21.
(5) Deamino-NAD+ <=> NAD+. Reaction R00257 (NADSYN1), as in step 9 of reaction sequence 21.

Reaction sequence 105 (genes listed for only part of it)
(1) Xanthine <=> Urate. Reaction R02103 (XDH), as in step 7 of reaction sequence 14. Alternatively: Reaction R02107 (XDH), as in step 7 of reaction sequence 14.
(2) Urate <=> 5-Hydroxyisourate. Urate + Oxygen + H2O <=> 5-Hydroxyisourate + Hydrogen peroxide (R02106, EC 1.7.3.3). Catalysed by urate oxidase: 102983042.
(3) 5-Hydroxyisourate <=> 5-Hydroxy-2-oxo-4-ureido-2,5-dihydro-1H-imidazole-5-carboxylate. Reaction R06601. No gene is listed for this step.
(4) 5-Hydroxy-2-oxo-4-ureido-2,5-dihydro-1H-imidazole-5-carboxylate <=> (S)-Allantoin. 5-Hydroxy-2-oxo-4-ureido-2,5-dihydro-1H-imidazole-5-carboxylate <=> (S)-Allantoin + CO2 (R06604, EC 4.1.1.97). Catalysed by 2-oxo-4-hydroxy-4-carboxy-5-ureidoimidazoline decarboxylase: URAD (112065402).
(5) (S)-Allantoin <=> Allantoate. Reaction R02425. No gene is listed for this step.
(6) Allantoate <=> Urea. Allantoate + H2O <=> (S)-Ureidoglycolate + Urea (R02422, EC 3.5.3.4). Catalysed by allantoicase: ALLC (102987998).

Reaction sequence 106 (genes listed for only part of it)
(1) Progesterone <=> 11-Deoxycorticosterone. Progesterone + [Reduced NADPH---hemoprotein reductase] + Oxygen <=> 11-Deoxycorticosterone + [Oxidized NADPH---hemoprotein reductase] + H2O (R02213, EC 1.14.14.16). Catalysed by steroid 21-monooxygenase: CYP21A2.
(2) 11-Deoxycorticosterone <=> Corticosterone. 11-Deoxycorticosterone + 2 Reduced ferredoxin + Oxygen + 2 H+ <=> Corticosterone + 2 Oxidized ferredoxin + H2O (R03851, EC 1.14.15.4). Catalysed by steroid 11beta-monooxygenase: 102988484.
(3) Corticosterone <=> 18-Hydroxycorticosterone. Reaction R03262. No gene is listed for this step.
(4) 18-Hydroxycorticosterone <=> Aldosterone. Reaction R03263. No gene is listed for this step.

Reaction sequence 107 (genes listed for only part of it)
(1) Phosphatidate <=> CDP-diacylglycerol. CTP + Phosphatidate <=> Diphosphate + CDP-diacylglycerol (R01799, EC 2.7.7.41). Catalysed by phosphatidate cytidylyltransferase: CDS1 (102990800), CDS2 (102992589).
(2) CDP-diacylglycerol <=> Phosphatidylserine. Reaction R01800. No gene is listed for this step.
(3) Phosphatidylserine <=> Phosphatidylethanolamine. Phosphatidylserine <=> Phosphatidylethanolamine + CO2 (R02055, EC 4.1.1.65). Catalysed by phosphatidylserine decarboxylase: PISD (102993676).

Further reactions
Obtusifoliol <=> 4alpha-Methyl-5alpha-ergosta-8,14,24(28)-trien-3beta-ol. Obtusifoliol + 3 [Reduced NADPH---hemoprotein reductase] + 3 Oxygen <=> 4alpha-Methyl-5alpha-ergosta-8,14,24(28)-trien-3beta-ol + Formate + 3 [Oxidized NADPH---hemoprotein reductase] + 4 H2O (R05731, EC 1.14.14.154). Catalysed by sterol 14alpha-demethylase: CYP51A1.

The pathway described above: Metabolic pathways - Physeter macrocephalus (sperm whale)
KEGG pathway pcad01100
